Pool reactions in Homo sapiens
Subsystem of HOP92 (SysBioChalmers/EnzymeConstrained_humanModels), a genome-scale metabolic model of Homo sapiens. It holds 9 reactions and 12 genes.

1. HMR_0010, EC 3.1.1.23
   1-acylglycerol-VLDL pool + H2O → glycerol + fatty acid-VLDL pool  (cytosol)
   Genes: MGLL or ABHD12 or ABHD6

2. HMR_0561
   0.0001 1-acylglycerol-3P-10,13,16,19-doco + 0.0001 1-acylglycerol-3P-10,13,16-docosa + 0.0001 1-acylglycerol-3P-10-heptade + 0.0001 1-acylglycerol-3P-11,14,17-eico + 0.0001 1-acylglycerol-3P-11,14-eicosa + 0.0001 1-acylglycerol-3P-11-docose + 0.0001 1-acylglycerol-3P-11-eico + 0.0001 1-acylglycerol-3P-12,15,18,21-tetra + 0.0001 1-acylglycerol-3P-13,16,19-doco + 0.0001 1-acylglycerol-3P-13,16-docosa + 0.0001 1-acylglycerol-3P-13-docose + 0.0001 1-acylglycerol-3P-13-eicose + 0.0001 1-acylglycerol-3P-13-octade + 0.0001 1-acylglycerol-3P-15-tetra + 0.0081 1-acylglycerol-3P-4,7,10,13,16,19-doco + 0.0016 1-acylglycerol-3P-4,7,10,13,16-docosa + 0.0003 1-acylglycerol-3P-5,8,11,14,17-eico + 0.0001 1-acylglycerol-3P-5,8,11-eico + 0.0001 1-acylglycerol-3P-5-tetrade + 0.0001 1-acylglycerol-3P-6,9,12,15,18,21-tetra + 0.0001 1-acylglycerol-3P-6,9,12,15,18-tetraco + 0.0025 1-acylglycerol-3P-6,9,12,15-octa + 0.0001 1-acylglycerol-3P-6,9-octa + 0.0018 1-acylglycerol-3P-7,10,13,16,19-docosa + 0.0032 1-acylglycerol-3P-7,10,13,16-docosa + 0.0229 1-acylglycerol-3P-7-hexade + 0.0001 1-acylglycerol-3P-7-octade + 0.0001 1-acylglycerol-3P-7-tetrade + 0.0001 1-acylglycerol-3P-8,11,14,17-eico + 0.0001 1-acylglycerol-3P-8,11-eico + 0.0001 1-acylglycerol-3P-9,12,15,18,21-tetra + 0.0001 1-acylglycerol-3P-9,12,15,18-tetraco + 0.0001 1-acylglycerol-3P-9-eicose + 0.0001 1-acylglycerol-3P-9-heptade + 0.0001 1-acylglycerol-3P-9-octade + 0.0001 1-acylglycerol-3P-9-tetrade + 0.0521 1-acylglycerol-3P-arach + 0.0217 1-acylglycerol-3P-cis-vac + 0.0023 1-acylglycerol-3P-dihomo-gamma + 0.0001 1-acylglycerol-3P-docosa + 0.0001 1-acylglycerol-3P-eico + 0.003 1-acylglycerol-3P-gamma-lin + 0.0001 1-acylglycerol-3P-heneico + 0.0001 1-acylglycerol-3P-heptade + 0.0001 1-acylglycerol-3P-hexacosa + 0.0001 1-acylglycerol-3P-hexecose + 0.0001 1-acylglycerol-3P-laur + 0.281 1-acylglycerol-3P-lin + 0.0119 1-acylglycerol-3P-linolen + 0.0024 1-acylglycerol-3P-myrist + 0.0001 1-acylglycerol-3P-nanode + 0.4226 1-acylglycerol-3P-ol + 0.12 1-acylglycerol-3P-palm + 0.0001 1-acylglycerol-3P-palmn + 0.0001 1-acylglycerol-3P-pentade + 0.0384 1-acylglycerol-3P-stea + 0.0001 1-acylglycerol-3P-tetraco + 0.0001 1-acylglycerol-3P-trico + 0.0001 1-acylglycerol-3P-tridec → 1-acylglycerol-3P-bile-PC pool  (cytosol)
   Evidence: PMID 3111757

3. HMR_5238
   LDL remnant → 25 2-lysolecithin pool + apoB100 + 110 CDP-diacylglycerol-LD-PI pool + 220 H+ + 425 PC-LD pool + 30 PE-LD pool + 160 SM pool  (lysosome)

4. HMR_5243
   VLDL remnant → 165 2-lysolecithin pool + apoB100 + 7 apoE + 500 cholesterol + 1645 cholesterol-ester pool + H+ + 2165 PC-LD pool + 185 PE-LD pool + PI pool + 755 SM pool  (lysosome)

5. cholesterol-ester pool formation and breakdown (HMR_10037)
   cholesterol-ester pool ⇌ 0.0004 cholesterol-ester-10,13,16,19-docosa + 0.0004 cholesterol-ester-10,13,16-docosa + 0.0004 cholesterol-ester-10-hepta + 0.0004 cholesterol-ester-11,14,17-eico + 0.0004 cholesterol-ester-11,14-eicosa + 0.0004 cholesterol-ester-11-docose + 0.0004 cholesterol-ester-11-eico + 0.0004 cholesterol-ester-12,15,18,21-tetracosa + 0.0004 cholesterol-ester-13,16,19-doco + 0.0004 cholesterol-ester-13,16-docosa + 0.0004 cholesterol-ester-13-docose + 0.0004 cholesterol-ester-13-eicose + 0.0004 cholesterol-ester-13-octade + 0.0004 cholesterol-ester-15-tetra + 0.0278 cholesterol-ester-4,7,10,13,16,19-doco + 0.0038 cholesterol-ester-4,7,10,13,16-docosa + 0.0116 cholesterol-ester-5,8,11,14,17-eico + 0.0004 cholesterol-ester-5,8,11-eico + 0.0004 cholesterol-ester-5-tetra + 0.0004 cholesterol-ester-6,9,12,15,18,21-tetra + 0.0004 cholesterol-ester-6,9,12,15,18-tetraco + 0.0025 cholesterol-ester-6,9,12,15-octa + 0.0004 cholesterol-ester-6,9-octa + 0.0059 cholesterol-ester-7,10,13,16,19-docosa + 0.0014 cholesterol-ester-7,10,13,16-docosa + 0.0004 cholesterol-ester-7-hexa + 0.0004 cholesterol-ester-7-octade + 0.0004 cholesterol-ester-7-tetrade + 0.0115 cholesterol-ester-8,11,14,17-eico + 0.0004 cholesterol-ester-8,11-eico + 0.0004 cholesterol-ester-9,12,15,18,21-tetra + 0.0004 cholesterol-ester-9,12,15,18-tetraco + 0.0004 cholesterol-ester-9-eicose + 0.0004 cholesterol-ester-9-heptade + 0.0004 cholesterol-ester-9-octa + 0.0004 cholesterol-ester-9-tetrade + 0.1083 cholesterol-ester-arach + 0.025 cholesterol-ester-cis-vac + 0.0215 cholesterol-ester-dihomo-gamma + 0.0004 cholesterol-ester-docosa + 0.0004 cholesterol-ester-eico + 0.0029 cholesterol-ester-gamma-lin + 0.0004 cholesterol-ester-heneico + 0.0004 cholesterol-ester-hepta + 0.0004 cholesterol-ester-hexacosa + 0.0004 cholesterol-ester-hexecose + 0.0004 cholesterol-ester-laur + 0.1915 cholesterol-ester-lin + 0.0084 cholesterol-ester-linolen + 0.0133 cholesterol-ester-myrist + 0.0004 cholesterol-ester-nanode + 0.1545 cholesterol-ester-ol + 0.222 cholesterol-ester-palm + 0.0219 cholesterol-ester-palmn + 0.0004 cholesterol-ester-penta + 0.1498 cholesterol-ester-stea + 0.0004 cholesterol-ester-tetraco + 0.0004 cholesterol-ester-trico + 0.0004 cholesterol-ester-tridec  (lysosome)

6. acyl-CoA pool formation and breakdown (HMR_10036)
   acyl-CoA pool ⇌ 0.0004 (10Z)-heptadecenoyl-CoA + 0.0004 (11Z)-docosenoyl-CoA + 0.0004 (11Z)-eicosenoyl-CoA + 0.0004 (11Z,14Z)-eicosadienoyl-CoA + 0.0004 (11Z,14Z,17Z)-eicosatrienoyl-CoA + 0.0004 (13Z)-docosenoyl-CoA + 0.0004 (13Z)-eicosenoyl-CoA + 0.0004 (13Z)-octadecenoyl-CoA + 0.0004 (13Z,16Z)-docosadienoyl-CoA + 0.0004 (15Z)-tetracosenoyl-CoA + 0.0038 (4Z,7Z,10Z,13Z,16Z)-docosapentaenoyl-CoA + 0.0278 (4Z,7Z,10Z,13Z,16Z,19Z)-docosahexaenoyl-CoA + 0.0004 (5Z,8Z,11Z)-eicosatrienoyl-CoA + 0.0116 (5Z,8Z,11Z,14Z,17Z)-eicosapentaenoyl-CoA + 0.0004 (6Z,9Z)-octadecadienoyl-CoA + 0.0025 (6Z,9Z,12Z,15Z)-octadecatetraenoyl-CoA + 0.0004 (6Z,9Z,12Z,15Z,18Z)-tetracosapentaenoyl-CoA + 0.0004 (6Z,9Z,12Z,15Z,18Z,21Z)-tetracosahexaenoyl-CoA + 0.0004 (7Z)-octadecenoyl-CoA + 0.0004 (7Z)-tetradecenoyl-CoA + 0.0014 (7Z,10Z,13Z,16Z)-docosatetraenoyl-CoA + 0.0059 (7Z,10Z,13Z,16Z,19Z)-docosapentaenoyl-CoA + 0.0004 (8Z,11Z)-eicosadienoyl-CoA + 0.0115 (8Z,11Z,14Z,17Z)-eicosatetraenoyl-CoA + 0.0004 (9E)-octadecenoyl-CoA + 0.0004 (9E)-tetradecenoyl-CoA + 0.0004 (9Z,12Z,15Z,18Z)-tetracosatetraenoyl-CoA + 0.0004 (9Z,12Z,15Z,18Z,21Z)-tetracosapentaenoyl-CoA + 0.0004 10,13,16,19-docosatetraenoyl-CoA + 0.0004 10,13,16-docosatrienoyl-CoA + 0.0004 12,15,18,21-tetracosatetraenoyl-CoA + 0.0004 13,16,19-docosatrienoyl-CoA + 0.0004 5-tetradecenoyl-CoA + 0.0004 7-hexadecenoyl-CoA + 0.0004 9-eicosenoyl-CoA + 0.0004 9-heptadecenoyl-CoA + 0.1083 arachidonyl-CoA + 0.025 cis-vaccenoyl-CoA + 0.0215 dihomo-gamma-linolenoyl-CoA + 0.0004 docosanoyl-CoA + 0.0004 eicosanoyl-CoA + 0.0029 gamma-linolenoyl-CoA + 0.0004 heneicosanoyl-CoA + 0.0004 heptadecanoyl-CoA + 0.0004 hexacosanoyl-CoA + 0.0004 hexacosenoyl-CoA + 0.0004 lauroyl-CoA + 0.0084 linolenoyl-CoA + 0.1915 linoleoyl-CoA + 0.0133 myristoyl-CoA + 0.0004 nonadecanoyl-CoA + 0.1545 oleoyl-CoA + 0.0219 palmitoleoyl-CoA + 0.222 palmitoyl-CoA + 0.0004 pentadecanoyl-CoA + 0.1498 stearoyl-CoA + 0.0004 tetracosanoyl-CoA + 0.0004 tricosanoyl-CoA + 0.0004 tridecanoyl-CoA  (cytosol)

7. HMR_0553
   0.0001 (10Z)-heptadecenoyl-CoA + 0.0001 (11Z)-docosenoyl-CoA + 0.0001 (11Z)-eicosenoyl-CoA + 0.0001 (11Z,14Z)-eicosadienoyl-CoA + 0.0001 (11Z,14Z,17Z)-eicosatrienoyl-CoA + 0.0001 (13Z)-docosenoyl-CoA + 0.0001 (13Z)-eicosenoyl-CoA + 0.0001 (13Z)-octadecenoyl-CoA + 0.0001 (13Z,16Z)-docosadienoyl-CoA + 0.0001 (15Z)-tetracosenoyl-CoA + 0.0016 (4Z,7Z,10Z,13Z,16Z)-docosapentaenoyl-CoA + 0.0081 (4Z,7Z,10Z,13Z,16Z,19Z)-docosahexaenoyl-CoA + 0.0001 (5Z,8Z,11Z)-eicosatrienoyl-CoA + 0.0003 (5Z,8Z,11Z,14Z,17Z)-eicosapentaenoyl-CoA + 0.0001 (6Z,9Z)-octadecadienoyl-CoA + 0.0025 (6Z,9Z,12Z,15Z)-octadecatetraenoyl-CoA + 0.0001 (6Z,9Z,12Z,15Z,18Z)-tetracosapentaenoyl-CoA + 0.0001 (6Z,9Z,12Z,15Z,18Z,21Z)-tetracosahexaenoyl-CoA + 0.0001 (7Z)-octadecenoyl-CoA + 0.0001 (7Z)-tetradecenoyl-CoA + 0.0032 (7Z,10Z,13Z,16Z)-docosatetraenoyl-CoA + 0.0018 (7Z,10Z,13Z,16Z,19Z)-docosapentaenoyl-CoA + 0.0001 (8Z,11Z)-eicosadienoyl-CoA + 0.0001 (8Z,11Z,14Z,17Z)-eicosatetraenoyl-CoA + 0.0001 (9E)-octadecenoyl-CoA + 0.0001 (9E)-tetradecenoyl-CoA + 0.0001 (9Z,12Z,15Z,18Z)-tetracosatetraenoyl-CoA + 0.0001 (9Z,12Z,15Z,18Z,21Z)-tetracosapentaenoyl-CoA + 0.0001 10,13,16,19-docosatetraenoyl-CoA + 0.0001 10,13,16-docosatrienoyl-CoA + 0.0001 12,15,18,21-tetracosatetraenoyl-CoA + 0.0001 13,16,19-docosatrienoyl-CoA + 0.0001 5-tetradecenoyl-CoA + 0.0229 7-hexadecenoyl-CoA + 0.0001 9-eicosenoyl-CoA + 0.0001 9-heptadecenoyl-CoA + 0.0521 arachidonyl-CoA + 0.0217 cis-vaccenoyl-CoA + 0.0023 dihomo-gamma-linolenoyl-CoA + 0.0001 docosanoyl-CoA + 0.0001 eicosanoyl-CoA + 0.003 gamma-linolenoyl-CoA + 0.0001 heneicosanoyl-CoA + 0.0001 heptadecanoyl-CoA + 0.0001 hexacosanoyl-CoA + 0.0001 hexacosenoyl-CoA + 0.0001 lauroyl-CoA + 0.0119 linolenoyl-CoA + 0.281 linoleoyl-CoA + 0.0024 myristoyl-CoA + 0.0001 nonadecanoyl-CoA + 0.4226 oleoyl-CoA + 0.0001 palmitoleoyl-CoA + 0.12 palmitoyl-CoA + 0.0001 pentadecanoyl-CoA + 0.0384 stearoyl-CoA + 0.0001 tetracosanoyl-CoA + 0.0001 tricosanoyl-CoA + 0.0001 tridecanoyl-CoA → acyl-CoA-bile-PC pool  (cytosol)
   Evidence: PMID 3111757

8. HMR_0031
   0.19 1,2-diacylglycerol-LD-TAG pool + 0.0014 1-acyl-PE pool + 0.0024 1-radyl-2-acyl-sn-glycero-3-phosphocholine + 0.0006 2-lysolecithin pool + 0.005 cholesterol + 0.34 cholesterol-ester pool + 0.0008 O-1-alk-1-enyl-2-acyl-sn-glycero-3-phosphoethanolamine + 0.0092 PC-LD pool + 0.0034 PE-LD pool + 0.0016 PI pool + 0.0002 PS-LD pool + 0.0004 SM pool + 0.44 TAG-LD pool + 0.005 fatty acid pool → lipid droplet  (cytosol)
   Genes: PLIN3 or PLIN2 or BSCL2 or FITM2

9. HMR_0032
   lipid droplet → 0.19 1,2-diacylglycerol-LD-TAG pool + 0.0014 1-acyl-PE pool + 0.0024 1-radyl-2-acyl-sn-glycero-3-phosphocholine + 0.0006 2-lysolecithin pool + 0.005 cholesterol + 0.34 cholesterol-ester pool + 0.0008 O-1-alk-1-enyl-2-acyl-sn-glycero-3-phosphoethanolamine + 0.0092 PC-LD pool + 0.0034 PE-LD pool + 0.0016 PI pool + 0.0002 PS-LD pool + 0.0004 SM pool + 0.44 TAG-LD pool + 0.005 fatty acid pool  (cytosol)
   Genes: PRKACA or PRKACB or PPP1CA or PPP1CC or PPP1CB

Genes: MGLL, ABHD12, ABHD6, PLIN3, PLIN2, BSCL2, FITM2, PRKACA, PRKACB, PPP1CA, PPP1CC, PPP1CB